BiGGr 562_46721: Glycerophospholipid metabolism
Organism: Escherichia coli (genome 562.46721)
39 reactions and 11 genes.
The model file names no subsystems; reactions are grouped by the subsystem or pathway that their identifiers have in BiGG, VMH, KEGG or MetaCyc, so a group may be only a fragment of its pathway.

- choline alfoscerate + water → choline + sn-glycerol 3-phosphate(2-) + hydron in the cytosol. Glycerophosphodiester phosphodiesterase (Glycerophosphocholine) (EC 3.1.4.2, 3.1.4.46), encoded by FLICKFKO_00387. Rhea 16061.
- CTP(4-) + hydron + 1,2-dihexadecanoyl-sn-glycerol-3-phosphate(2-) → CDP-dipalmitoyl-sn-glycerol(2-) + diphosphate(3-) in the cytosol. CDP-diacylglycerol synthetase (n-C16:0) (EC 2.7.7.41), encoded by FLICKFKO_04442.
- CDP-dipalmitoyl-sn-glycerol(2-) + water → cytidine 5'-monophosphate(2-) + 2 hydron + 1,2-dihexadecanoyl-sn-glycerol-3-phosphate(2-) in the cytosol. CDP-Diacylglycerol pyrophostatase (n-C16:0) (EC 3.6.1.26), encoded by FLICKFKO_05173.
- hydroxyacetone + hydron + NADH(2-) → (R)-propane-1,2-diol + NAD(1-) in the cytosol. aldose reductase (acetol), encoded by FLICKFKO_05140.
- water + 1,2-dihexadecanoyl-sn-glycerol-3-phosphate(2-) → 1,2-dipalmitoyl-sn-glycerol + hydrogenphosphate in the cytosol. Phosphatidate phosphatase (n-C16:0) (EC 3.1.3.4), encoded by FLICKFKO_02882. Rhea 43236.
- 1,2-dipalmitoyl-sn-glycerol + ATP(4-) → ADP(3-) + hydron + 1,2-dihexadecanoyl-sn-glycerol-3-phosphate(2-) in the cytosol. diacylglycerol kinase (n-C16:0) (EC 2.7.1.107), encoded by FLICKFKO_05035. Rhea 63324.
- 1-(sn-glycero-3-O-phosphonato)-1D-myo-inositol + water → sn-glycerol 3-phosphate(2-) + hydron + myo-inositol in the cytosol. Glycerophosphodiester phosphodiesterase (Glycerophosphoinositol) (EC 3.1.4.44), encoded by FLICKFKO_00387. Rhea 16501.
- choline alfoscerate + water → choline + sn-glycerol 3-phosphate(2-) + hydron in the periplasm. Glycerophosphodiester phosphodiesterase (Glycerophosphocholine) (EC 3.1.4.2, 3.1.4.46), encoded by FLICKFKO_01590. Rhea 16061.
- 1-(sn-glycero-3-O-phosphonato)-1D-myo-inositol + water → sn-glycerol 3-phosphate(2-) + hydron + myo-inositol in the periplasm. Glycerophosphodiester phosphodiesterase (Glycerophosphoinositol) (EC 3.1.4.44), encoded by FLICKFKO_01590. Rhea 16501.
- sn-glycero-3-phosphoserine(1-) + water → sn-glycerol 3-phosphate(2-) + hydron + L-serine in the periplasm. Glycerophosphodiester phosphodiesterase (Glycerophosphoserine) (EC 3.1.4.46), encoded by FLICKFKO_01590. Rhea 29875.
- sn-glycero-3-phosphoglycerol(1-) + water → sn-glycerol 3-phosphate(2-) + glycerol + hydron in the cytosol. Glycerophosphodiester phosphodiesterase (Glycerophosphoglycerol) (EC 3.1.4.46), encoded by FLICKFKO_00387. Rhea 29907.
- PE(0:0/14:0) + water → glycerophosphatidylethanolamine + hydron + tetradecanoate in the cytosol. Lysophospholipase L2 (2-acylglycerophosphoethanolamine, n-C14:0), encoded by FLICKFKO_05271.
- glycerophosphatidylethanolamine + water → ethanolaminium(1+) + sn-glycerol 3-phosphate(2-) + hydron in the cytosol. Glycerophosphodiester phosphodiesterase (Glycerophosphoethanolamine) (EC 3.1.4.2, 3.1.4.46), encoded by FLICKFKO_00387.
- water + 1,2-dihexadecanoyl-sn-glycero-3-phosphoethanolamine zwitterion → 2-hexadecanoyl-sn-glycero-3-phosphoethanolamine zwitterion + hydron + hexadecanoate in the periplasm. Phospholipase A1 (phosphatidylethanolamine, n-C16:0) (periplasm) (EC 3.1.1.32), encoded by FLICKFKO_05275.
- 2-octadecanoyl-sn-glycero-3-phosphoethanolamine + water → glycerophosphatidylethanolamine + hydron + octadecanoate in the cytosol. Lysophospholipase L2 (2-acylglycerophosphoethanolamine, n-C18:0) (EC 3.1.1.5), encoded by FLICKFKO_05271.
- 2-octadecanoyl-sn-glycero-3-phosphoethanolamine + ATP(4-) + octadecanoate → adenosine 5'-monophosphate(2-) + 1,2-distearoylphosphatidylethanolamine zwitterion + diphosphate(3-) in the cytosol. 2-acyl-glycerophospho-ethanolamine acyltransferase (n-C18:0) (EC 2.3.1.40), encoded by FLICKFKO_00996.
- water + 1,2-distearoylphosphatidylethanolamine zwitterion → 2-octadecanoyl-sn-glycero-3-phosphoethanolamine + hydron + octadecanoate in the periplasm. Phospholipase A1 (phosphatidylethanolamine, n-C18:0) (periplasm) (EC 3.1.1.32), encoded by FLICKFKO_05275.
- water + 1,2-dimyrsitoylphosphatidate(2-) → 1,2 ditetradecanoylglycerol + hydrogenphosphate in the periplasm. Phosphatidate phosphatase (periplasmic, n-C14:0), encoded by FLICKFKO_02882.
- water + 1,2-dihexadecanoyl-sn-glycerol-3-phosphate(2-) → 1,2-dipalmitoyl-sn-glycerol + hydrogenphosphate in the periplasm. Phosphatidate phosphatase (periplasmic, n-C16:0) (EC 3.1.3.4), encoded by FLICKFKO_02882. Rhea 43236.
- sn-glycero-3-phosphoserine(1-) + water → sn-glycerol 3-phosphate(2-) + hydron + L-serine in the cytosol. Glycerophosphodiester phosphodiesterase (Glycerophosphoserine) (EC 3.1.4.46), encoded by FLICKFKO_00387. Rhea 29875.
- 1-octadecanoyl-sn-glycero-3-phospho-(1'-sn-glycerol)(1-) + water → sn-glycero-3-phosphoglycerol(1-) + hydron + octadecanoate in the periplasm. Lysophospholipase L1 (2-acylglycerophosphoglycerol, n-C18:0) (periplasm), encoded by FLICKFKO_04029.
- sn-glycero-3-phosphoglycerol(1-) + water → sn-glycerol 3-phosphate(2-) + glycerol + hydron in the periplasm. Glycerophosphodiester phosphodiesterase (Glycerophosphoglycerol) (EC 3.1.4.46), encoded by FLICKFKO_01590. Rhea 29907.
- 1-hexadecanoyl-sn-glycero-3-phospho-(1'-sn-glycerol)(1-) + water → sn-glycero-3-phosphoglycerol(1-) + hydron + hexadecanoate in the periplasm. Lysophospholipase L1 (2-acylglycerophosphoglycerol, n-C16:0) (periplasm), encoded by FLICKFKO_04029.
- water + 1,2-dihexadecanoyl-sn-glycero-3-phosphoethanolamine zwitterion → 1-hexadecanoyl-sn-glycero-3-phosphoethanolamine zwitterion + hydron + hexadecanoate in the periplasm. Phospholipase A2 (phosphatidylethanolamine, n-C16:0) (periplasm), encoded by FLICKFKO_05275. Rhea 62100.
- 1-hexadecanoyl-sn-glycero-3-phosphoethanolamine zwitterion + water → glycerophosphatidylethanolamine + hydron + hexadecanoate in the periplasm. Lysophospholipase L1 (2-acylglycerophosphoethanolamine, n-C16:0) (periplasm), encoded by FLICKFKO_04029.
- glycerophosphatidylethanolamine + water → ethanolaminium(1+) + sn-glycerol 3-phosphate(2-) + hydron in the periplasm. Glycerophosphodiester phosphodiesterase (Glycerophosphoethanolamine) (EC 3.1.4.2, 3.1.4.46), encoded by FLICKFKO_01590.
- 1-stearoyl-sn-glycero-3-phosphate(2-) + water → sn-glycerol 3-phosphate(2-) + hydron + octadecanoate in the periplasm. Lysophospholipase L1 (2-acylglycerophosphotidate, n-C18:0) (periplasm) (EC 3.1.1.5), encoded by FLICKFKO_04029.
- 1-myristoyl-sn-glycero-3-phosphoethanolamine zwitterion + water → glycerophosphatidylethanolamine + hydron + tetradecanoate in the periplasm. Lysophospholipase L1 (2-acylglycerophosphoethanolamine, n-C14:0) (periplasm), encoded by FLICKFKO_04029.
- 1-tetradecanoyl-sn-glycero-3-phospho-(1'-sn-glycerol)(1-) + water → sn-glycero-3-phosphoglycerol(1-) + hydron + tetradecanoate in the periplasm. Lysophospholipase L1 (2-acylglycerophosphoglycerol, n-C14:0) (periplasm), encoded by FLICKFKO_04029.
- 2-hexadecanoyl-sn-glycero-3-phosphoethanolamine zwitterion + water → glycerophosphatidylethanolamine + hydron + hexadecanoate in the cytosol. Lysophospholipase L2 (2-acylglycerophosphoethanolamine, n-C16:0) (EC 3.1.1.5), encoded by FLICKFKO_05271.
- 2-hexadecanoyl-sn-glycero-3-phosphoethanolamine zwitterion + ATP(4-) + hexadecanoate → adenosine 5'-monophosphate(2-) + 1,2-dihexadecanoyl-sn-glycero-3-phosphoethanolamine zwitterion + diphosphate(3-) in the cytosol. 2-acyl-glycerophospho-ethanolamine acyltransferase (n-C16:0) (EC 2.3.1.40), encoded by FLICKFKO_00996.
- water + 1,2-dihexadecanoyl-sn-glycerol-3-phosphate(2-) → 1-palmitoyl-sn-glycerol 3-phosphate(2-) + hydron + hexadecanoate in the periplasm. Phospholipase A2 (phosphatidate, n-C16:0) (periplasm) (EC 3.1.1.4), encoded by FLICKFKO_05275. Rhea 63304.
- 1-palmitoyl-sn-glycerol 3-phosphate(2-) + water → sn-glycerol 3-phosphate(2-) + hydron + hexadecanoate in the periplasm. Lysophospholipase L1 (2-acylglycerophosphotidate, n-C16:0) (periplasm) (EC 3.1.1.5), encoded by FLICKFKO_04029. Rhea 49092.
- 1-lauroyl-sn-glycerol 3-phosphate(2-) + water → dodecanoate + sn-glycerol 3-phosphate(2-) + hydron in the periplasm. Lysophospholipase L1 (2-acylglycerophosphotidate, n-C12:0) (periplasm) (EC 3.1.1.5), encoded by FLICKFKO_04029.
- PE(12:0/0:0) + water → dodecanoate + glycerophosphatidylethanolamine + hydron in the periplasm. Lysophospholipase L1 (2-acylglycerophosphoethanolamine, n-C12:0) (periplasm), encoded by FLICKFKO_04029.
- water + 1,2-distearoylphosphatidylethanolamine zwitterion → 1-stearoyl-sn-glycero-3-phosphoethanolamine + hydron + octadecanoate in the periplasm. Phospholipase A2 (phosphatidylethanolamine, n-C18:0) (periplasm), encoded by FLICKFKO_05275.
- 1-stearoyl-sn-glycero-3-phosphoethanolamine + water → glycerophosphatidylethanolamine + hydron + octadecanoate in the periplasm. Lysophospholipase L1 (2-acylglycerophosphoethanolamine, n-C18:0) (periplasm), encoded by FLICKFKO_04029.
- 1,2 ditetradecanoylglycerol + ATP(4-) → ADP(3-) + hydron + 1,2-dimyrsitoylphosphatidate(2-) in the cytosol. diacylglycerol kinase (n-C14:0), encoded by FLICKFKO_05035.
- water + 1,2-dimyrsitoylphosphatidate(2-) → 1,2 ditetradecanoylglycerol + hydrogenphosphate in the cytosol. Phosphatidate phosphatase (n-C14:0), encoded by FLICKFKO_02882.